O-glycan degradation in Campylobacter jejuni subsp jejuni 129 258
Subsystem of AGORA2 Campylobacter jejuni subsp jejuni 129 258, a genome-scale metabolic model of Campylobacter jejuni subsp jejuni 129 258, version 2.01. It holds 4 reactions and 1 gene.

1. GD1b synthase (GD1BS)
   CMP-N-acetyl-beta-neuraminate(2-) + ganglioside GM1 ⇌ CMP + GD1b + H+  (cytosol)
   Genes: CJE1_RS06475

2. GD2 synthase (GD2S)
   N-Acetyl-D-galactosaminyl-1,4-beta-N-acetylneuraminyl-2,3-alpha-D- galactosyl-1,4-beta-D-glucosylceramide + CMP-N-acetyl-beta-neuraminate(2-) ⇌ CMP + GD2 + H+  (cytosol)
   Genes: CJE1_RS06475

3. GQ1 synthase (GQ1S)
   CMP-N-acetyl-beta-neuraminate(2-) + GT1a ⇌ CMP + GQ1 + H+  (cytosol)
   Genes: CJE1_RS06475

4. GT1b synthase (GT1BS)
   CMP-N-acetyl-beta-neuraminate(2-) + N-acetylneuraminosyl-D-galactosyl-N-acetyl-D-galactosaminyl-(N-acetylneuraminosyl)-D-galactosyl-D-glucosylceramide dianion ⇌ CMP + GT1b + H+  (cytosol)
   Genes: CJE1_RS06475